Transport, periplasmatic in Escherichia coli KTE51 (part 5 of 6)
Subsystem of AGORA2 Escherichia coli KTE51, a genome-scale metabolic model of Escherichia coli KTE51, version 2.01. It holds 1159 reactions.

reaction | equation | compartment | EC | gene rule | PMID
D-Mannitol diffusion extracellular to periplasm | D-Mannitol [extracellular space] ⇌ D-Mannitol [periplasm] | several | - | - | -
mannitol transport via PEP:Pyr PTS, periplasmatic | D-Mannitol [periplasm] + Phosphoenolpyruvate [cytosol] → D-Mannitol 1-phosphate [cytosol] + Pyruvate [cytosol] | several | - | - | -
3-(n-Morpholino)Propanesulfonic Acid diffusion extracellular to periplasm | 3-(n-Morpholino)Propanesulfonic Acid [extracellular space] ⇌ 3-(n-Morpholino)Propanesulfonic Acid [periplasm] | several | - | - | -
MOPS transport via ABC system, periplasmatic | ATP [cytosol] + Water [cytosol] + 3-(n-Morpholino)Propanesulfonic Acid [periplasm] → ADP [cytosol] + proton [cytosol] + 3-(n-Morpholino)Propanesulfonic Acid [cytosol] + hydrogenphosphate [cytosol] | several | - | - | -
Menaquinone 7 secretion, periplasmatic | Menaquinone 7 [cytosol] → Menaquinone 7 [periplasm] | several | - | - | -
Menaquinone 7 diffusion extracellular to periplasm | Menaquinone 7 [extracellular space] ⇌ Menaquinone 7 [periplasm] | several | - | - | -
Morphine 3-Glucuronide diffusion extracellular to periplasm | Morphine 3-Glucuronide [extracellular space] ⇌ Morphine 3-Glucuronide [periplasm] | several | - | - | -
Glucuronate transport in via proton symport Morphine 3-Glucuronide, periplasmatic | proton [periplasm] + Morphine 3-Glucuronide [periplasm] → proton [cytosol] + Morphine 3-Glucuronide [cytosol] | several | - | - | -
Morphine 6-Glucuronide diffusion extracellular to periplasm | Morphine 6-Glucuronide [extracellular space] ⇌ Morphine 6-Glucuronide [periplasm] | several | - | - | -
Glucuronate transport in via proton symport Morphine 6-Glucuronide, periplasmatic | proton [periplasm] + Morphine 6-Glucuronide [periplasm] → proton [cytosol] + Morphine 6-Glucuronide [cytosol] | several | - | - | -
beta-glucuronidase reaction product export Morphine, periplasmatic | Morphine [cytosol] → Morphine [periplasm] | several | - | - | -
Morphine diffusion extracellular to periplasm | Morphine [extracellular space] ⇌ Morphine [periplasm] | several | - | - | -
methanesulfonate diffusion extracellular to periplasm | methanesulfonate [extracellular space] ⇌ methanesulfonate [periplasm] | several | - | - | -
methanesulfonate transport via ABC system (periplasm), periplasmatic | ATP [cytosol] + Water [cytosol] + methanesulfonate [periplasm] → ADP [cytosol] + proton [cytosol] + methanesulfonate [cytosol] + hydrogenphosphate [cytosol] | several | - | - | -
Transport of Thf, Extracellular , periplasmatic | 5-Methyltetrahydrofolate [cytosol] → 5-Methyltetrahydrofolate [periplasm] | several | - | - | -
Metronidazole Beta-D-Glucuronide diffusion extracellular to periplasm | Metronidazole Beta-D-Glucuronide [extracellular space] ⇌ Metronidazole Beta-D-Glucuronide [periplasm] | several | - | - | -
Glucuronate transport in via proton symport Metronidazole Beta-D-Glucuronide, periplasmatic | proton [periplasm] + Metronidazole Beta-D-Glucuronide [periplasm] → proton [cytosol] + Metronidazole Beta-D-Glucuronide [cytosol] | several | - | - | -
beta-glucuronidase reaction product export Metronidazole, periplasmatic | Metronidazole [cytosol] → Metronidazole [periplasm] | several | - | - | -
Metronidazole diffusion extracellular to periplasm | Metronidazole [extracellular space] ⇌ Metronidazole [periplasm] | several | - | - | -
Sodium diffusion extracellular to periplasm | Sodium [extracellular space] ⇌ Sodium [periplasm] | several | - | - | -
Nicotinic acid transport by proton symport reversible, periplasmatic | proton [cytosol] + Nicotinate [cytosol] ⇌ proton [periplasm] + Nicotinate [periplasm] | several | - | - | -
Nicotinate diffusion extracellular to periplasm | Nicotinate [extracellular space] ⇌ Nicotinate [periplasm] | several | - | - | -
Sodium Proton Antiporter (H:Na Is 1:1), periplasmatic | proton [periplasm] + Sodium [cytosol] ⇌ proton [cytosol] + Sodium [periplasm] | several | - | - | -
Nicotinamide transport by proton symport reversible, periplasmatic | proton [cytosol] + Nicotinamide [cytosol] ⇌ proton [periplasm] + Nicotinamide [periplasm] | several | - | - | -
Nicotinamide diffusion extracellular to periplasm | Nicotinamide [extracellular space] ⇌ Nicotinamide [periplasm] | several | - | - | -
Nitrosochloramphenicol diffusion extracellular to periplasm | Nitrosochloramphenicol [extracellular space] ⇌ Nitrosochloramphenicol [periplasm] | several | - | - | -
Transport of Ammonium ion, periplasmatic | Ammonium [periplasm] ⇌ Ammonium [cytosol] | several | - | - | -
Ammonium diffusion extracellular to periplasm | Ammonium [extracellular space] ⇌ Ammonium [periplasm] | several | - | - | -
NMN diffusion extracellular to periplasm | NMN [extracellular space] ⇌ NMN [periplasm] | several | - | - | -
NMN permease, periplasmatic | NMN [periplasm] → NMN [cytosol] | several | - | - | -
Nitrite diffusion extracellular to periplasm | Nitrite [extracellular space] ⇌ Nitrite [periplasm] | several | - | - | -
nitrite transport in via proton symport, irreversible, periplasmatic | proton [periplasm] + Nitrite [periplasm] → proton [cytosol] + Nitrite [cytosol] | several | - | - | -
nitrate transport in via nitrite antiport, periplasmatic | Nitrite [cytosol] + Nitrate [periplasm] → Nitrite [periplasm] + Nitrate [cytosol] | several | - | - | -
Nitrate diffusion extracellular to periplasm | Nitrate [extracellular space] ⇌ Nitrate [periplasm] | several | - | - | -
nitrate transport via ABC system, periplasmatic | ATP [cytosol] + Water [cytosol] + Nitrate [periplasm] → ADP [cytosol] + proton [cytosol] + Nitrate [cytosol] + hydrogenphosphate [cytosol] | several | 3.6.3.26 | - | -
Nisoldipine (M5) Glucuronide diffusion extracellular to periplasm | Nisoldipine (M5) Glucuronide [extracellular space] ⇌ Nisoldipine (M5) Glucuronide [periplasm] | several | - | - | -
Glucuronate transport in via proton symport Nisoldipine (M5) Glucuronide, periplasmatic | proton [periplasm] + Nisoldipine (M5) Glucuronide [periplasm] → proton [cytosol] + Nisoldipine (M5) Glucuronide [cytosol] | several | - | - | -
beta-glucuronidase reaction product export Nisoldipine (M5), periplasmatic | Nisoldipine (M5) [cytosol] → Nisoldipine (M5) [periplasm] | several | - | - | -
Nisoldipine (M5) diffusion extracellular to periplasm | Nisoldipine (M5) [extracellular space] ⇌ Nisoldipine (M5) [periplasm] | several | - | - | -
Norverapamil Glucuronide diffusion extracellular to periplasm | Norverapamil Glucuronide [extracellular space] ⇌ Norverapamil Glucuronide [periplasm] | several | - | - | -
Glucuronate transport in via proton symport Norverapamil Glucuronide, periplasmatic | proton [periplasm] + Norverapamil Glucuronide [periplasm] → proton [cytosol] + Norverapamil Glucuronide [cytosol] | several | - | - | -
Norverapamil diffusion extracellular to periplasm | Norverapamil [extracellular space] ⇌ Norverapamil [periplasm] | several | - | - | -
Nitrazepam, Benzalin, Neozepam diffusion extracellular to periplasm | Nitrazepam, Benzalin, Neozepam [extracellular space] ⇌ Nitrazepam, Benzalin, Neozepam [periplasm] | several | - | - | -
N-Hydroxylated Phenacetin Glucuronide diffusion extracellular to periplasm | N-Hydroxylated Phenacetin Glucuronide [extracellular space] ⇌ N-Hydroxylated Phenacetin Glucuronide [periplasm] | several | - | - | -
Glucuronate transport in via proton symport N-Hydroxylated Phenacetin Glucuronide, periplasmatic | N-Hydroxylated Phenacetin Glucuronide [periplasm] + proton [periplasm] → N-Hydroxylated Phenacetin Glucuronide [cytosol] + proton [cytosol] | several | - | - | -
beta-glucuronidase reaction product export N-Hydroxylated Phenacetin, periplasmatic | N-Hydroxylated Phenacetin [cytosol] → N-Hydroxylated Phenacetin [periplasm] | several | - | - | -
N-Hydroxylated Phenacetin diffusion extracellular to periplasm | N-Hydroxylated Phenacetin [extracellular space] ⇌ N-Hydroxylated Phenacetin [periplasm] | several | - | - | -
O2 transport in via diffusion, periplasmatic | O2 [periplasm] → O2 [cytosol] | several | - | - | -
O2 diffusion extracellular to periplasm | O2 [extracellular space] ⇌ O2 [periplasm] | several | - | - | -
octadecanoate (n-C18:0) diffusion extracellular to periplasm | octadecanoate (n-C18:0) [extracellular space] ⇌ octadecanoate (n-C18:0) [periplasm] | several | - | - | -
Octadecanoate transport via proton symport, periplasmatic | proton [periplasm] + octadecanoate (n-C18:0) [periplasm] → proton [cytosol] + octadecanoate (n-C18:0) [cytosol] | several | - | - | -
O-Desmethylepigalantamine Glucuronide diffusion extracellular to periplasm | O-Desmethylepigalantamine Glucuronide [extracellular space] ⇌ O-Desmethylepigalantamine Glucuronide [periplasm] | several | - | - | -
Glucuronate transport in via proton symport O-Desmethylepigalantamine Glucuronide, periplasmatic | proton [periplasm] + O-Desmethylepigalantamine Glucuronide [periplasm] → proton [cytosol] + O-Desmethylepigalantamine Glucuronide [cytosol] | several | - | - | -
beta-glucuronidase reaction product export O-Desmethylepigalantamine, periplasmatic | O-Desmethylepigalantamine [cytosol] → O-Desmethylepigalantamine [periplasm] | several | - | - | -
O-Desmethylepigalantamine diffusion extracellular to periplasm | O-Desmethylepigalantamine [extracellular space] ⇌ O-Desmethylepigalantamine [periplasm] | several | - | - | -
O-Desmethylgalantamine Glucuronide diffusion extracellular to periplasm | O-Desmethylgalantamine Glucuronide [extracellular space] ⇌ O-Desmethylgalantamine Glucuronide [periplasm] | several | - | - | -
Glucuronate transport in via proton symport O-Desmethylgalantamine Glucuronide, periplasmatic | proton [periplasm] + O-Desmethylgalantamine Glucuronide [periplasm] → proton [cytosol] + O-Desmethylgalantamine Glucuronide [cytosol] | several | - | - | -
beta-glucuronidase reaction product export O-Desmethylgalantamine, periplasmatic | O-Desmethylgalantamine [cytosol] → O-Desmethylgalantamine [periplasm] | several | - | - | -
O-Desmethylgalantamine diffusion extracellular to periplasm | O-Desmethylgalantamine [extracellular space] ⇌ O-Desmethylgalantamine [periplasm] | several | - | - | -
Etravarine Monohydroxylated Glucuronide (M7) diffusion extracellular to periplasm | Etravarine Monohydroxylated Glucuronide (M7) [extracellular space] ⇌ Etravarine Monohydroxylated Glucuronide (M7) [periplasm] | several | - | - | -
Glucuronate transport in via proton symport Etravarine Monohydroxylated Glucuronide (M7), periplasmatic | proton [periplasm] + Etravarine Monohydroxylated Glucuronide (M7) [periplasm] → proton [cytosol] + Etravarine Monohydroxylated Glucuronide (M7) [cytosol] | several | - | - | -
beta-glucuronidase reaction product export Etravarine Monohydroxylated (M1  M2  M3), periplasmatic | Etravarine Monohydroxylated (M1, M2, M3) [cytosol] → Etravarine Monohydroxylated (M1, M2, M3) [periplasm] | several | - | - | -
Etravarine Monohydroxylated (M1, M2, M3) diffusion extracellular to periplasm | Etravarine Monohydroxylated (M1, M2, M3) [extracellular space] ⇌ Etravarine Monohydroxylated (M1, M2, M3) [periplasm] | several | - | - | -
Phenobarbital O-Glucuronide diffusion extracellular to periplasm | Phenobarbital O-Glucuronide [extracellular space] ⇌ Phenobarbital O-Glucuronide [periplasm] | several | - | - | -
Glucuronate transport in via proton symport Phenobarbital O-Glucuronide, periplasmatic | proton [periplasm] + Phenobarbital O-Glucuronide [periplasm] → proton [cytosol] + Phenobarbital O-Glucuronide [cytosol] | several | - | - | -
beta-glucuronidase reaction product export P-Hydroxyphenobarbital, periplasmatic | P-Hydroxyphenobarbital [cytosol] → P-Hydroxyphenobarbital [periplasm] | several | - | - | -
P-Hydroxyphenobarbital diffusion extracellular to periplasm | P-Hydroxyphenobarbital [extracellular space] ⇌ P-Hydroxyphenobarbital [periplasm] | several | - | - | -
Oxalate secretion by diffusion, periplasmatic | oxalate(2-) [cytosol] → oxalate(2-) [periplasm] | several | - | - | -
oxalate(2-) diffusion extracellular to periplasm | oxalate(2-) [extracellular space] ⇌ oxalate(2-) [periplasm] | several | - | - | -
phenylacetate diffusion extracellular to periplasm | phenylacetate [extracellular space] ⇌ phenylacetate [periplasm] | several | - | - | -
phenylacetate transport in via proton symporter, periplasmatic | proton [periplasm] + phenylacetate [periplasm] ⇌ proton [cytosol] + phenylacetate [cytosol] | several | - | - | -
Lead diffusion extracellular to periplasm | Lead [extracellular space] ⇌ Lead [periplasm] | several | - | - | -
Lead (Pb+2) ABC transporter, periplasmatic | ATP [cytosol] + Water [cytosol] + Lead [cytosol] → ADP [cytosol] + proton [cytosol] + Lead [periplasm] + hydrogenphosphate [cytosol] | several | - | - | -
p-Cresol diffusion extracellular to periplasm | p-Cresol [extracellular space] ⇌ p-Cresol [periplasm] | several | - | - | -
p-cresol transport via proton symport, periplasmatic | proton [periplasm] + p-Cresol [periplasm] ⇌ proton [cytosol] + p-Cresol [cytosol] | several | - | - | -
Protoheme diffusion extracellular to periplasm | Protoheme [extracellular space] ⇌ Protoheme [periplasm] | several | - | - | -
Heme transport via ABC system, periplasmatic | ATP [cytosol] + Water [cytosol] + Protoheme [periplasm] → ADP [cytosol] + proton [cytosol] + Protoheme [cytosol] + hydrogenphosphate [cytosol] | several | - | - | -
L-phenylalanine diffusion extracellular to periplasm | L-phenylalanine [extracellular space] ⇌ L-phenylalanine [periplasm] | several | - | - | -
L-phenylalanine transport via proton symport, periplasmatic | proton [periplasm] + L-phenylalanine [periplasm] → proton [cytosol] + L-phenylalanine [cytosol] | several | - | - | -
Transport of L-Phenylalanine  via Diffusion, periplasmatic | L-phenylalanine [periplasm] ⇌ L-phenylalanine [cytosol] | several | - | - | -
3-(3-Hydroxyphenyl)Propionate Glucuronide diffusion extracellular to periplasm | 3-(3-Hydroxyphenyl)Propionate Glucuronide [extracellular space] ⇌ 3-(3-Hydroxyphenyl)Propionate Glucuronide [periplasm] | several | - | - | -
Glucuronate transport in via proton symport 3-(3-Hydroxyphenyl)Propionate Glucuronide, periplasmatic | proton [periplasm] + 3-(3-Hydroxyphenyl)Propionate Glucuronide [periplasm] → proton [cytosol] + 3-(3-Hydroxyphenyl)Propionate Glucuronide [cytosol] | several | - | - | -
beta-glucuronidase reaction product export 3-(3-hydroxyphenyl)propionate, periplasmatic | p-hydroxyphenylpropionic acid [cytosol] → p-hydroxyphenylpropionic acid [periplasm] | several | - | - | -
p-hydroxyphenylpropionic acid diffusion extracellular to periplasm | p-hydroxyphenylpropionic acid [extracellular space] ⇌ p-hydroxyphenylpropionic acid [periplasm] | several | - | - | -
Phenacetin Glucuronide diffusion extracellular to periplasm | Phenacetin Glucuronide [extracellular space] ⇌ Phenacetin Glucuronide [periplasm] | several | - | - | -
Glucuronate transport in via proton symport Phenacetin Glucuronide, periplasmatic | proton [periplasm] + Phenacetin Glucuronide [periplasm] → proton [cytosol] + Phenacetin Glucuronide [cytosol] | several | - | - | -
Pimelate diffusion extracellular to periplasm | Pimelate [extracellular space] ⇌ Pimelate [periplasm] | several | - | - | -
pimelate transport via diffusion, reversible, periplasmatic | Pimelate [periplasm] ⇌ Pimelate [cytosol] | several | - | - | -
phosphate transport via ABC system, periplasmatic | ATP [cytosol] + Water [cytosol] + hydrogenphosphate [periplasm] → ADP [cytosol] + proton [cytosol] + 2 hydrogenphosphate [cytosol] | several | - | - | -
PIt6b irreversible, periplasmatic | proton [periplasm] + hydrogenphosphate [periplasm] → proton [cytosol] + hydrogenphosphate [cytosol] | several | - | - | -
PIt7ir, periplasmatic | 3 Sodium [periplasm] + hydrogenphosphate [periplasm] → 3 Sodium [cytosol] + hydrogenphosphate [cytosol] | several | - | - | -
hydrogenphosphate diffusion extracellular to periplasm | hydrogenphosphate [extracellular space] ⇌ hydrogenphosphate [periplasm] | several | - | - | -
(R)-Pantothenate diffusion extracellular to periplasm | (R)-Pantothenate [extracellular space] ⇌ (R)-Pantothenate [periplasm] | several | - | - | -
Pantothenate sodium symporter, periplasmatic | Sodium [periplasm] + (R)-Pantothenate [periplasm] → Sodium [cytosol] + (R)-Pantothenate [cytosol] | several | - | - | -
Propionate transport via proton symport reversible, periplasmatic | proton [cytosol] + Propionate [cytosol] ⇌ proton [periplasm] + Propionate [periplasm] | several | - | - | -
propionate diffusion extracellular to periplasm | Propionate [extracellular space] ⇌ Propionate [periplasm] | several | - | - | -
Diphosphate exporter, periplasmatic | Diphosphate [cytosol] → Diphosphate [periplasm] | several | - | - | -
Diphosphate diffusion extracellular to periplasm | Diphosphate [extracellular space] ⇌ Diphosphate [periplasm] | several | - | - | -
Phenylpropanoate diffusion extracellular to periplasm | Phenylpropanoate [extracellular space] ⇌ Phenylpropanoate [periplasm] | several | - | - | -
3-phenylpropionate transport via proton symport, reversible, periplasmatic | proton [periplasm] + Phenylpropanoate [periplasm] ⇌ proton [cytosol] + Phenylpropanoate [cytosol] | several | - | - | -
Probenecid Acyl Beta-D-Glucuronide diffusion extracellular to periplasm | Probenecid Acyl Beta-D-Glucuronide [extracellular space] ⇌ Probenecid Acyl Beta-D-Glucuronide [periplasm] | several | - | - | -
Glucuronate transport in via proton symport Probenecid Acyl Beta-D-Glucuronide, periplasmatic | proton [periplasm] + Probenecid Acyl Beta-D-Glucuronide [periplasm] → proton [cytosol] + Probenecid Acyl Beta-D-Glucuronide [cytosol] | several | - | - | -
beta-glucuronidase reaction product export Probenecid, periplasmatic | Probenecid [cytosol] → Probenecid [periplasm] | several | - | - | -
Probenecid diffusion extracellular to periplasm | Probenecid [extracellular space] ⇌ Probenecid [periplasm] | several | - | - | -
Prontosil Glucuronide diffusion extracellular to periplasm | Prontosil Glucuronide [extracellular space] ⇌ Prontosil Glucuronide [periplasm] | several | - | - | -
Glucuronate transport in via proton symport Prontosil Glucuronide, periplasmatic | proton [periplasm] + Prontosil Glucuronide [periplasm] → proton [cytosol] + Prontosil Glucuronide [cytosol] | several | - | - | -
beta-glucuronidase reaction product export Prontosil, periplasmatic | Prontosil [cytosol] → Prontosil [periplasm] | several | - | - | -
Prontosil diffusion extracellular to periplasm | Prontosil [extracellular space] ⇌ Prontosil [periplasm] | several | - | - | -
Propranolol Glucuronide diffusion extracellular to periplasm | Propranolol Glucuronide [extracellular space] ⇌ Propranolol Glucuronide [periplasm] | several | - | - | -
Glucuronate transport in via proton symport Propranolol Glucuronide, periplasmatic | proton [periplasm] + Propranolol Glucuronide [periplasm] → proton [cytosol] + Propranolol Glucuronide [cytosol] | several | - | - | -
beta-glucuronidase reaction product export Propranolol, periplasmatic | Propranolol [cytosol] → Propranolol [periplasm] | several | - | - | -
Propranolol diffusion extracellular to periplasm | Propranolol [extracellular space] ⇌ Propranolol [periplasm] | several | - | - | -
L-proline diffusion extracellular to periplasm | L-proline [extracellular space] ⇌ L-proline [periplasm] | several | - | - | -
Transport of Proline via Pat4, periplasmatic | L-proline [periplasm] ⇌ L-proline [cytosol] | several | - | - | -
L-proline transport via ABC system, periplasmatic | ATP [cytosol] + Water [cytosol] + L-proline [periplasm] → ADP [cytosol] + proton [cytosol] + hydrogenphosphate [cytosol] + L-proline [cytosol] | several | - | - | -
L proline transport in via proton symport, periplasmatic | proton [periplasm] + L-proline [periplasm] → proton [cytosol] + L-proline [cytosol] | several | - | - | -
Na+/Proline-L Symporter, periplasmatic | Sodium [periplasm] + L-proline [periplasm] → Sodium [cytosol] + L-proline [cytosol] | several | - | - | -
Paroxetine Mii Glucuronide diffusion extracellular to periplasm | Paroxetine Mii Glucuronide [extracellular space] ⇌ Paroxetine Mii Glucuronide [periplasm] | several | - | - | -
Glucuronate transport in via proton symport Paroxetine Mii Glucuronide, periplasmatic | proton [periplasm] + Paroxetine Mii Glucuronide [periplasm] → proton [cytosol] + Paroxetine Mii Glucuronide [cytosol] | several | - | - | -
beta-glucuronidase reaction product export Paroxetine Mii, periplasmatic | Paroxetine Mii [cytosol] → Paroxetine Mii [periplasm] | several | - | - | -
Paroxetine Mii diffusion extracellular to periplasm | Paroxetine Mii [extracellular space] ⇌ Paroxetine Mii [periplasm] | several | - | - | -
Paroxetine Mi Glucuronide diffusion extracellular to periplasm | Paroxetine Mi Glucuronide [extracellular space] ⇌ Paroxetine Mi Glucuronide [periplasm] | several | - | - | -
Glucuronate transport in via proton symport Paroxetine Mi Glucuronide, periplasmatic | proton [periplasm] + Paroxetine Mi Glucuronide [periplasm] → proton [cytosol] + Paroxetine Mi Glucuronide [cytosol] | several | - | - | -
beta-glucuronidase reaction product export Paroxetine Mi, periplasmatic | Paroxetine Mi [cytosol] → Paroxetine Mi [periplasm] | several | - | - | -
Paroxetine Mi diffusion extracellular to periplasm | Paroxetine Mi [extracellular space] ⇌ Paroxetine Mi [periplasm] | several | - | - | -
pitavastatin-glucuronide diffusion extracellular to periplasm | pitavastatin-glucuronide [extracellular space] ⇌ pitavastatin-glucuronide [periplasm] | several | - | - | -
Glucuronate transport in via proton symport pitavastatin-glucuronide, periplasmatic | proton [periplasm] + pitavastatin-glucuronide [periplasm] → proton [cytosol] + pitavastatin-glucuronide [cytosol] | several | - | - | -
beta-glucuronidase reaction product export pitavastatin, periplasmatic | pitavastatin [cytosol] → pitavastatin [periplasm] | several | - | - | -
pitavastatin diffusion extracellular to periplasm | pitavastatin [extracellular space] ⇌ pitavastatin [periplasm] | several | - | - | -
pravastatin glucuronide diffusion extracellular to periplasm | pravastatin glucuronide [extracellular space] ⇌ pravastatin glucuronide [periplasm] | several | - | - | -
Glucuronate transport in via proton symport pravastatin glucuronide, periplasmatic | proton [periplasm] + pravastatin glucuronide [periplasm] → proton [cytosol] + pravastatin glucuronide [cytosol] | several | - | - | -
beta-glucuronidase reaction product export pravastatin, periplasmatic | pravastatin [cytosol] → pravastatin [periplasm] | several | - | - | -
pravastatin diffusion extracellular to periplasm | pravastatin [extracellular space] ⇌ pravastatin [periplasm] | several | - | - | -
Pyridoxamine diffusion extracellular to periplasm | Pyridoxamine [extracellular space] ⇌ Pyridoxamine [periplasm] | several | - | - | -
Pyridoxamine transport via ECF transporter, periplasmatic | ATP [cytosol] + Water [cytosol] + Pyridoxamine [periplasm] → ADP [cytosol] + proton [cytosol] + hydrogenphosphate [cytosol] + Pyridoxamine [cytosol] | several | - | - | -
Pyridoxine diffusion extracellular to periplasm | Pyridoxine [extracellular space] ⇌ Pyridoxine [periplasm] | several | - | - | -
Pyridoxine transport via ECF transporter, periplasmatic | ATP [cytosol] + Water [cytosol] + Pyridoxine [periplasm] → ADP [cytosol] + proton [cytosol] + hydrogenphosphate [cytosol] + Pyridoxine [cytosol] | several | - | - | -
Pyridoxal diffusion extracellular to periplasm | Pyridoxal [extracellular space] ⇌ Pyridoxal [periplasm] | several | - | - | -
Pyridoxal transport via ECF transporter, periplasmatic | ATP [cytosol] + Water [cytosol] + Pyridoxal [periplasm] → ADP [cytosol] + proton [cytosol] + hydrogenphosphate [cytosol] + Pyridoxal [cytosol] | several | - | - | -
Lactam N-Glucuronide Of R406 diffusion extracellular to periplasm | Lactam N-Glucuronide Of R406 [extracellular space] ⇌ Lactam N-Glucuronide Of R406 [periplasm] | several | - | - | -
Glucuronate transport in via proton symport Lactam N-Glucuronide Of R406, periplasmatic | proton [periplasm] + Lactam N-Glucuronide Of R406 [periplasm] → proton [cytosol] + Lactam N-Glucuronide Of R406 [cytosol] | several | - | - | -
beta-glucuronidase reaction product export R406, periplasmatic | R406 [cytosol] → R406 [periplasm] | several | - | - | -
R406 diffusion extracellular to periplasm | R406 [extracellular space] ⇌ R406 [periplasm] | several | - | - | -
Glucuronide R529 diffusion extracellular to periplasm | Glucuronide R529 [extracellular space] ⇌ Glucuronide R529 [periplasm] | several | - | - | -
Glucuronate transport in via proton symport Glucuronide R529, periplasmatic | proton [periplasm] + Glucuronide R529 [periplasm] → proton [cytosol] + Glucuronide R529 [cytosol] | several | - | - | -
beta-glucuronidase reaction product export R529, periplasmatic | R529 [cytosol] → R529 [periplasm] | several | - | - | -
R529 diffusion extracellular to periplasm | R529 [extracellular space] ⇌ R529 [periplasm] | several | - | - | -
R788 (Fostamatinib) diffusion extracellular to periplasm | R788 (Fostamatinib) [extracellular space] ⇌ R788 (Fostamatinib) [periplasm] | several | - | - | -
regorafenib-N-?î?Ö-glucuronide diffusion extracellular to periplasm | regorafenib-N-ß-glucuronide [extracellular space] ⇌ regorafenib-N-ß-glucuronide [periplasm] | several | - | - | -
Glucuronate transport in via proton symport regorafenib-glucuronide, periplasmatic | proton [periplasm] + regorafenib-N-ß-glucuronide [periplasm] → proton [cytosol] + regorafenib-N-ß-glucuronide [cytosol] | several | - | - | -
beta-glucuronidase reaction product export regorafenib, periplasmatic | Regorafenib [cytosol] → Regorafenib [periplasm] | several | - | - | -
Regorafenib diffusion extracellular to periplasm | Regorafenib [extracellular space] ⇌ Regorafenib [periplasm] | several | - | - | -
Repaglinide Acyl-Beta-D-Glucuronide diffusion extracellular to periplasm | Repaglinide Acyl-Beta-D-Glucuronide [extracellular space] ⇌ Repaglinide Acyl-Beta-D-Glucuronide [periplasm] | several | - | - | -
Glucuronate transport in via proton symport Repaglinide Acyl-Beta-D-Glucuronide, periplasmatic | proton [periplasm] + Repaglinide Acyl-Beta-D-Glucuronide [periplasm] → proton [cytosol] + Repaglinide Acyl-Beta-D-Glucuronide [cytosol] | several | - | - | -
beta-glucuronidase reaction product export Repaglinide, periplasmatic | Repaglinide [cytosol] → Repaglinide [periplasm] | several | - | - | -
Repaglinide diffusion extracellular to periplasm | Repaglinide [extracellular space] ⇌ Repaglinide [periplasm] | several | - | - | -
Riboflavin diffusion extracellular to periplasm | Riboflavin [extracellular space] ⇌ Riboflavin [periplasm] | several | - | - | -
riboflavin transport in via proton symport reversible, periplasmatic | proton [periplasm] + Riboflavin [periplasm] ⇌ proton [cytosol] + Riboflavin [cytosol] | several | - | - | -
D-ribose diffusion extracellular to periplasm | D-ribose [extracellular space] ⇌ D-ribose [periplasm] | several | - | - | -
D-ribose transport via ABC system, periplasmatic | ATP [cytosol] + Water [cytosol] + D-ribose [periplasm] → ADP [cytosol] + proton [cytosol] + hydrogenphosphate [cytosol] + D-ribose [cytosol] | several | 3.6.3.17 | - | -
D-ribose transport out via ABC system, periplasmatic | ATP [cytosol] + Water [cytosol] + D-ribose [cytosol] → ADP [cytosol] + proton [cytosol] + hydrogenphosphate [cytosol] + D-ribose [periplasm] | several | - | - | -
L-Rhamnose diffusion extracellular to periplasm | L-Rhamnose [extracellular space] ⇌ L-Rhamnose [periplasm] | several | - | - | -
L-rhamnose transport via proton symport, periplasmatic | proton [periplasm] + L-Rhamnose [periplasm] ⇌ proton [cytosol] + L-Rhamnose [cytosol] | several | - | - | -
SKF 104557 Carbamyl Glucuronide diffusion extracellular to periplasm | SKF 104557 Carbamyl Glucuronide [extracellular space] ⇌ SKF 104557 Carbamyl Glucuronide [periplasm] | several | - | - | -
Glucuronate transport in via proton symport SKF 104557 Carbamyl Glucuronide, periplasmatic | proton [periplasm] + SKF 104557 Carbamyl Glucuronide [periplasm] → proton [cytosol] + SKF 104557 Carbamyl Glucuronide [cytosol] | several | - | - | -
beta-glucuronidase reaction product export SKF 104557  (N-Despropyl Ropinirole), periplasmatic | SKF 104557 (N-Despropyl Ropinirole) [cytosol] → SKF 104557 (N-Despropyl Ropinirole) [periplasm] | several | - | - | -
SKF 104557  (N-Despropyl Ropinirole) diffusion extracellular to periplasm | SKF 104557 (N-Despropyl Ropinirole) [extracellular space] ⇌ SKF 104557 (N-Despropyl Ropinirole) [periplasm] | several | - | - | -
SKF 96990 Glucuronide diffusion extracellular to periplasm | SKF 96990 Glucuronide [extracellular space] ⇌ SKF 96990 Glucuronide [periplasm] | several | - | - | -
Glucuronate transport in via proton symport SKF 96990 Glucuronide, periplasmatic | proton [periplasm] + SKF 96990 Glucuronide [periplasm] → proton [cytosol] + SKF 96990 Glucuronide [cytosol] | several | - | - | -
beta-glucuronidase reaction product export SKF 96990, periplasmatic | SKF 96990 [cytosol] → SKF 96990 [periplasm] | several | - | - | -
SKF 96990 diffusion extracellular to periplasm | SKF 96990 [extracellular space] ⇌ SKF 96990 [periplasm] | several | - | - | -
SKF 89124 Glucuronide diffusion extracellular to periplasm | SKF 89124 Glucuronide [extracellular space] ⇌ SKF 89124 Glucuronide [periplasm] | several | - | - | -
Glucuronate transport in via proton symport SKF 89124 Glucuronide, periplasmatic | proton [periplasm] + SKF 89124 Glucuronide [periplasm] → proton [cytosol] + SKF 89124 Glucuronide [cytosol] | several | - | - | -
beta-glucuronidase reaction product export Hydroxy Ropinirole, periplasmatic | Hydroxy Ropinirole [cytosol] → Hydroxy Ropinirole [periplasm] | several | - | - | -
Hydroxy Ropinirole diffusion extracellular to periplasm | Hydroxy Ropinirole [extracellular space] ⇌ Hydroxy Ropinirole [periplasm] | several | - | - | -
rosuvastatin-glucuronide diffusion extracellular to periplasm | rosuvastatin-glucuronide [extracellular space] ⇌ rosuvastatin-glucuronide [periplasm] | several | - | - | -
Glucuronate transport in via proton symport rosuvastatin-glucuronide, periplasmatic | proton [periplasm] + rosuvastatin-glucuronide [periplasm] → proton [cytosol] + rosuvastatin-glucuronide [cytosol] | several | - | - | -
beta-glucuronidase reaction product export rosuvastatin, periplasmatic | rosuvastatin [cytosol] → rosuvastatin [periplasm] | several | - | - | -
rosuvastatin diffusion extracellular to periplasm | rosuvastatin [extracellular space] ⇌ rosuvastatin [periplasm] | several | - | - | -
R-6-Hydroxywarfarin Glucuronate diffusion extracellular to periplasm | R-6-Hydroxywarfarin Glucuronate [extracellular space] ⇌ R-6-Hydroxywarfarin Glucuronate [periplasm] | several | - | - | -
Glucuronate transport in via proton symport R-6-Hydroxywarfarin Glucuronate, periplasmatic | R-6-Hydroxywarfarin Glucuronate [periplasm] + proton [periplasm] → R-6-Hydroxywarfarin Glucuronate [cytosol] + proton [cytosol] | several | - | - | -
beta-glucuronidase reaction product export R-6-Hydroxywarfarin, periplasmatic | R-6-Hydroxywarfarin [cytosol] → R-6-Hydroxywarfarin [periplasm] | several | - | - | -
R-6-Hydroxywarfarin diffusion extracellular to periplasm | R-6-Hydroxywarfarin [extracellular space] ⇌ R-6-Hydroxywarfarin [periplasm] | several | - | - | -
R-7-Hydroxy Warfarin Glucuronate diffusion extracellular to periplasm | R-7-Hydroxy Warfarin Glucuronate [extracellular space] ⇌ R-7-Hydroxy Warfarin Glucuronate [periplasm] | several | - | - | -
Glucuronate transport in via proton symport R-7-Hydroxy Warfarin Glucuronate, periplasmatic | R-7-Hydroxy Warfarin Glucuronate [periplasm] + proton [periplasm] → R-7-Hydroxy Warfarin Glucuronate [cytosol] + proton [cytosol] | several | - | - | -
beta-glucuronidase reaction product export R-7-Hydroxywarfarin, periplasmatic | R-7-Hydroxywarfarin [cytosol] → R-7-Hydroxywarfarin [periplasm] | several | - | - | -
R-7-Hydroxywarfarin diffusion extracellular to periplasm | R-7-Hydroxywarfarin [extracellular space] ⇌ R-7-Hydroxywarfarin [periplasm] | several | - | - | -
R-8-Hydroxywarfarin Glucuronate diffusion extracellular to periplasm | R-8-Hydroxywarfarin Glucuronate [extracellular space] ⇌ R-8-Hydroxywarfarin Glucuronate [periplasm] | several | - | - | -
Glucuronate transport in via proton symport R-8-Hydroxywarfarin Glucuronate, periplasmatic | R-8-Hydroxywarfarin Glucuronate [periplasm] + proton [periplasm] → R-8-Hydroxywarfarin Glucuronate [cytosol] + proton [cytosol] | several | - | - | -
beta-glucuronidase reaction product export R-8-Hydroxywarfarin, periplasmatic | R-8-Hydroxywarfarin [cytosol] → R-8-Hydroxywarfarin [periplasm] | several | - | - | -
R-8-Hydroxywarfarin diffusion extracellular to periplasm | R-8-Hydroxywarfarin [extracellular space] ⇌ R-8-Hydroxywarfarin [periplasm] | several | - | - | -
Salicin diffusion extracellular to periplasm | Salicin [extracellular space] ⇌ Salicin [periplasm] | several | - | - | -
salicin transport via PEP:Pyr PTS, periplasmatic | Phosphoenolpyruvate [cytosol] + Salicin [periplasm] → Pyruvate [cytosol] + Salicin 6-phosphate [cytosol] | several | - | - | -
D-glucitol diffusion extracellular to periplasm | D-glucitol [extracellular space] ⇌ D-glucitol [periplasm] | several | - | - | -
D sorbitol transport via PEPPyr PTS, periplasmatic | Phosphoenolpyruvate [cytosol] + D-glucitol [periplasm] → Pyruvate [cytosol] + D-Sorbitol 6-phosphate [cytosol] | several | - | - | -
beta-glucuronidase reaction product export Sb-611855 (Intermediate Of M3), periplasmatic | Sb-611855 (Intermediate Of M3) [cytosol] → Sb-611855 (Intermediate Of M3) [periplasm] | several | - | - | -
Sb-611855 (Intermediate Of M3) diffusion extracellular to periplasm | Sb-611855 (Intermediate Of M3) [extracellular space] ⇌ Sb-611855 (Intermediate Of M3) [periplasm] | several | - | - | -
beta-glucuronidase reaction product export Sb_Y (Intermediate Of M4), periplasmatic | Sb_Y (Intermediate Of M4) [cytosol] → Sb_Y (Intermediate Of M4) [periplasm] | several | - | - | -
Sb_Y (Intermediate Of M4) diffusion extracellular to periplasm | Sb_Y (Intermediate Of M4) [extracellular space] ⇌ Sb_Y (Intermediate Of M4) [periplasm] | several | - | - | -
SCH 488128 diffusion extracellular to periplasm | SCH 488128 [extracellular space] ⇌ SCH 488128 [periplasm] | several | - | - | -
Glucuronate transport in via proton symport SCH 488128, periplasmatic | proton [periplasm] + SCH 488128 [periplasm] → proton [cytosol] + SCH 488128 [cytosol] | several | - | - | -
SCH 57871 Glucuronide diffusion extracellular to periplasm | SCH 57871 Glucuronide [extracellular space] ⇌ SCH 57871 Glucuronide [periplasm] | several | - | - | -
Glucuronate transport in via proton symport SCH 57871 Glucuronide, periplasmatic | proton [periplasm] + SCH 57871 Glucuronide [periplasm] → proton [cytosol] + SCH 57871 Glucuronide [cytosol] | several | - | - | -